Miscellaneous in Helicobacter pylori F32
Subsystem of AGORA2 Helicobacter pylori F32, a genome-scale metabolic model of Helicobacter pylori F32, version 2.01. It holds 10 reactions and 20 genes.
Reactions are grouped by the subsystem they have in other AGORA2 strains.

reaction | equation | compartment | EC | gene rule | PMID
AMDH: Amide hydrolase | Amide + H2O <-> R total + Ammonium | cytoplasm | - | HPF32_RS03725 | -
CSDPGS: cyclic 2,3-diphosphoglycerate synthase | 2,3-bisphosphonato-D-glycerate(5-) + ATP + H+ <-> ADP + Cyclic 2,3-bisphospho-D-glycerate + phosphate | cytoplasm | - | HPF32_RS04505 | -
GLYALDPP: D-Glyceraldehyde 3-phosphate phosphatase | L-arginine + Glyceraldehyde 3-phosphate <-> H+ + L-N2-(2-Carboxyethyl)arginine + phosphate | cytoplasm | - | WP_000346505.1 or HPF32_RS03475 | -
H2CO3D: Carboxylic Acid Dissociation | CO2 + H2O <-> H+ + Bicarbonate | cytoplasm | 4.2.1.1 | HPF32_RS00020 or WP_000643027.1 or WP_014535451.1 or HPF32_RS05745 or WP_000650255.1 | -
HMR_9520: S-Adenosyl-L-Methionine:tRNA Guanine N7-Methyltransferase; | tRNA-Containing-N7-Methylguanine + S-Adenosyl-L-homocysteine + H+ <-> tRNA-Guanine + S-Adenosyl-L-methionine | cytoplasm | 2.1.1.33 | WP_001050898.1 or WP_000583396.1 or WP_014535426.1 or WP_014535446.1 or WP_000862774.1 | -
OHNADOR: alcohol:NAD+ oxidoreductase | 2-Hydroxymethylnaphthalene + NAD+ <-> 2-Naphthaldehyde + H+ + NADH | cytoplasm | - | HPF32_RS05335 | -
OHOR: alcohol:NAD+ oxidoreductase | 1-Hydroxymethylnaphthalene + NAD+ <-> 1-Naphthaldehyde + H+ + NADH | cytoplasm | - | HPF32_RS05335 | -
POHNADOR: primary_alcohol:NAD+ oxidoreductase | Primary alcohol + NAD+ <-> Aldehyde + H+ + NADH | cytoplasm | - | HPF32_RS05335 | -
PRDX: Peroxidase (Multiple Substrates) | Hydrogen peroxide + methanol -> formaldehyde + 2 H2O | cytoplasm | 1.11.1.21, 1.11.1.6, 1.11.1.7 | HPF32_RS04305 or WP_000719559.1 or WP_000247387.1 or HPF32_RS04345 or WP_000961632.1 | -
SOHOR: Secondary_alcohol:NAD+ oxidoreductase | Secondary alcohol + NAD+ <-> H+ + Ketone + NADH | cytoplasm | - | HPF32_RS05335 | -